gapfilled_cpd00037_c0 (C-CoMP-STC/GEM-mit1002): Pyrimidine metabolism
Organism: an organism or community that the file does not name
71 reactions and 32 genes.
The model file names no subsystems; reactions are grouped by the subsystem or pathway that their identifiers have in BiGG, VMH, KEGG or MetaCyc, so a group may be only a fragment of its pathway.

reaction | equation | compartment | EC | gene rule | PMID
rxn00364_c0: ATP:CMP phosphotransferase | ATP + CMP + H+ <-> ADP + CDP | cytosol | 2.7.4.14, 2.7.4.25 | 2105 | -
rxn00366_c0: CDP phosphohydrolase | H2O + CDP -> Phosphate + CMP + 2 H+ | cytosol | 3.6.1.5, 3.6.1.6 | 476 | -
rxn06076_c0: 2'-Deoxycytidine diphosphate:oxidized-thioredoxin 2'-oxidoreductase | CDP + trdrd -> H2O + dCDP + trdox | cytosol | 1.17.4.1 | 2111 or 2110 | -
rxn01673_c0: ATP:dCDP phosphotransferase | ATP + dCDP <-> ADP + dCTP | cytosol | 2.7.4.6 | 2695 | -
rxn01705_c0: dCTP:cytidine 5'-phosphotransferase | dCTP + Cytidine <-> CMP + H+ + dCDP | cytosol | 2.7.1.48 | 3386 | -
rxn01219_c0: ATP:dCMP phosphotransferase | ATP + H+ + dCMP <-> ADP + dCDP | cytosol | 2.7.4.14, 2.7.4.25 | 2105 | -
rxn01674_c0: dCTP:uridine 5'-phosphotransferase | Uridine + dCTP <-> H+ + UMP + dCDP | cytosol | 2.7.1.48 | 3386 | -
rxn01129_c0: dATP:uridine 5'-phosphotransferase | dATP + Uridine <-> H+ + UMP + dADP | cytosol | 2.7.1.48 | 3386 | -
rxn00708_c0: Uridine 5'-monophosphate phosphohydrolase | H2O + UMP -> Phosphate + Uridine | cytosol | 3.1.3.5 | 849 or 498 or 684 | -
rxn01516_c0: dTTP:uridine 5'-phosphotransferase | Uridine + TTP -> H+ + UMP + dTDP | cytosol | 2.7.1.48 | 3386 | -
rxn01370_c0: dGTP:uridine 5'-phosphotransferase | dGTP + Uridine <-> H+ + UMP + dGDP | cytosol | 2.7.1.48 | 3386 | -
rxn00119_c0: ATP:UMP phosphotransferase | ATP + H+ + UMP <-> ADP + UDP | cytosol | 2.7.4.14, 2.7.4.22, 2.7.4.4 | 980 | -
rxn01679_c0: dUTP:uridine 5'-phosphotransferase | Uridine + dUTP <-> H+ + UMP + dUDP | cytosol | 2.7.1.48 | 3386 | -
rxn00715_c0: ITP:uridine 5'-phosphotransferase | ITP + Uridine <-> H+ + IDP + UMP | cytosol | 2.7.1.48 | 3386 | -
rxn00707_c0: ITP:cytidine 5'-phosphotransferase | ITP + Cytidine <-> CMP + H+ + IDP | cytosol | 2.7.1.48 | 3386 | -
rxn01706_c0: dUTP:cytidine 5'-phosphotransferase | dUTP + Cytidine <-> CMP + H+ + dUDP | cytosol | 2.7.1.48 | 3386 | -
rxn01678_c0: ATP:dUDP phosphotransferase | ATP + dUDP <-> ADP + dUTP | cytosol | 2.7.4.6 | 2695 | -
rxn01517_c0: ATP:dUMP phosphotransferase | ATP + H+ + dUMP <-> ADP + dUDP | cytosol | 2.7.4.4, 2.7.4.9 | 1669 | -
rxn01510_c0: dGTP:cytidine 5'-phosphotransferase | dGTP + Cytidine <-> CMP + H+ + dGDP | cytosol | 2.7.1.48 | 3386 | -
rxn01512_c0: ATP:dTDP phosphotransferase | ATP + dTDP <-> ADP + TTP | cytosol | 2.7.4.6 | 2695 | -
rxn01515_c0: dTTP:cytidine 5'-phosphotransferase | TTP + Cytidine -> CMP + H+ + dTDP | cytosol | 2.7.1.48 | 3386 | -
rxn01513_c0: ATP:dTMP phosphotransferase | ATP + H+ + dTMP <-> ADP + dTDP | cytosol | 2.7.4.12, 2.7.4.13, 2.7.4.9 | 1669 | -
rxn00712_c0: UTP:uridine 5'-phosphotransferase | UTP + Uridine -> UDP + H+ + UMP | cytosol | 2.7.1.48 | 3386 | -
rxn00713_c0: GTP:uridine 5'-phosphotransferase | GTP + Uridine -> GDP + H+ + UMP | cytosol | 2.7.1.48 | 3386 | -
rxn00709_c0: ATP:uridine 5'-phosphotransferase | ATP + Uridine -> ADP + H+ + UMP | cytosol | 2.7.1.48 | 3386 | -
rxn00797_c0: Uridine ribohydrolase | H2O + Uridine <-> Uracil + D-Ribose | cytosol | 3.2.2.3, 3.2.2.8 | - | -
rxn00711_c0: UMP:diphosphate phospho-alpha-D-ribosyltransferase | Uracil + PRPP -> PPi + H+ + UMP | cytosol | 2.4.2.9 | 2792 | -
rxn16776_c0: uracil,FMNH2:oxygen oxidoreductase (uracil hydroxylating, ring-opening) | O2 + Uracil + FMNH2 -> FMN + (2Z)-3-(carbamoylamino)prop-2-eneperoxoic acid | cytosol | 1.14.99.46 | 3356 | -
rxn16794_c0: (Z)-3-ureidoacrylate-peracid amidohydrolase | H2O + (2Z)-3-(carbamoylamino)prop-2-eneperoxoic acid <-> H+ + Carbamate + (2Z)-3-aminoprop-2-eneperoxoic acid | cytosol | 3.5.1.-, 3.5.1.110 | 3355 | -
rxn16826_c0: Ureidoacrylate amidohydrolase | H2O + (2Z)-3-(carbamoylamino)prop-2-enoate <-> H+ + Carbamate + (2Z)-3-aminoprop-2-enoate | cytosol | 3.5.1.110 | 3355 | -
rxn16828_c0: R09982 | (2Z)-3-aminoprop-2-enoate -> (2Z)-3-aminoprop-2-eneperoxoic acid | cytosol | - | 3354 | -
rxn16829_c0: R09983 | H2O + H+ + (2Z)-3-aminoprop-2-enoate -> NH3 + 3-Oxopropanoate | cytosol | 3.5.1.- | 3353 | -
rxn16149_c0: 3-hydroxypropionate:NADP+ oxidoreductase | NADP + Hydracrylic acid <-> NADPH + H+ + 3-Oxopropanoate | cytosol | 1.1.1.-, 1.1.1.298 | 3352 | -
rxn01366_c0: Uridine:phosphate alpha-D-ribosyltransferase | Phosphate + Uridine <-> Uracil + Ribose 1-phosphate | cytosol | 2.4.2.2, 2.4.2.3 | - | -
rxn00719_c0: 5,6-Dihydrouracil:NAD+ oxidoreductase | NAD + Hydrouracil <-> NADH + H+ + Uracil | cytosol | 1.3.1.1 | - | -
rxn00720_c0: 5,6-Dihydrouracil:NADP+ oxidoreductase | NADP + Hydrouracil <-> NADPH + H+ + Uracil | cytosol | 1.3.1.2 | - | -
rxn01128_c0: dATP:cytidine 5'-phosphotransferase | dATP + Cytidine <-> CMP + H+ + dADP | cytosol | 2.7.1.48 | 3386 | -
rxn01672_c0: dCTP aminohydrolase | H2O + H+ + dCTP -> NH3 + dUTP | cytosol | 3.5.4.13 | 2404 | -
rxn05289_c0: NADPH:oxidized-thioredoxin oxidoreductase | NADPH + H+ + trdox <-> NADP + trdrd | cytosol | 1.6.4.5, 1.8.1.9 | 1761 | -
rxn06075_c0: 2'-Deoxyuridine 5'-diphosphate:oxidized-thioredoxin 2'-oxidoreductase | UDP + trdrd -> H2O + dUDP + trdox | cytosol | 1.17.4.1 | 2111 or 2110 | -
rxn00409_c0: ATP:CDP phosphotransferase | ATP + CDP <-> ADP + CTP | cytosol | 2.7.4.6 | 2695 | -
rxn00407_c0: CTP aminohydrolase | H2O + CTP + H+ -> NH3 + UTP | cytosol | 3.5.4.13 | 2404 | -
rxn00463_c0: Uridine triphosphate pyrophosphohydrolase | H2O + UTP -> PPi + 2 H+ + UMP | cytosol | 3.6.1.19, 3.6.1.8 | 775 | -
rxn00412_c0: UTP:L-glutamine amido-ligase (ADP-forming) | H2O + ATP + L-Glutamine + UTP -> ADP + Phosphate + L-Glutamate + CTP + 2 H+ | cytosol | 6.3.4.2 | 928 | -
rxn00367_c0: CTP diphosphohydrolase (diphosphate-forming) | H2O + CTP -> PPi + CMP + 2 H+ | cytosol | 3.6.1.-, 3.6.1.65, 3.6.1.8 | 775 | -
rxn00410_c0: UTP:ammonia ligase(ADP-forming) | ATP + NH3 + UTP -> ADP + Phosphate + CTP + 2 H+ | cytosol | 6.3.4.2 | 928 | -
rxn00368_c0: UTP:cytidine 5'-phosphotransferase | UTP + Cytidine -> UDP + CMP + H+ | cytosol | 2.7.1.48 | 3386 | -
rxn00117_c0: ATP:UDP phosphotransferase | ATP + UDP <-> ADP + UTP | cytosol | 2.7.4.6 | 2695 | -
rxn00107_c0: ATP:2'-deoxy-5-hydroxymethylcytidine-5'-diphosphate phosphotransferase | ATP + 2'-Deoxy-5-hydroxymethylcytidine-5'-diphosphate -> ADP + 2'-Deoxy-5-hydroxymethylcytidine-5'-triphosphate | cytosol | 2.7.4.6 | 2695 | -
rxn01218_c0: 2'-Deoxycytidine 5'-monophosphate phosphohydrolase | H2O + dCMP -> Phosphate + Deoxycytidine | cytosol | 3.1.3.-, 3.1.3.5 | 684 or 849 or 498 | -
rxn01800_c0: Deoxycytidine aminohydrolase | H2O + H+ + Deoxycytidine -> NH3 + Deoxyuridine | cytosol | 3.5.4.14, 3.5.4.5 | 1839 | -
rxn01518_c0: ATP:deoxyuridine 5'-phosphotransferase | ATP + Deoxyuridine -> ADP + H+ + dUMP | cytosol | 2.7.1.21 | 2788 | -
rxn01521_c0: 2'-Deoxyuridine 5'-monophosphate phosphohydrolase | H2O + dUMP -> Phosphate + Deoxyuridine | cytosol | 3.1.3.5 | 684 or 849 or 498 | -
rxn01520_c0: 5,10-Methylenetetrahydrofolate:dUMP C-methyltransferase | 5-10-Methylenetetrahydrofolate + dUMP -> dTMP + Dihydrofolate | cytosol | 2.1.1.45 | 631 | -
rxn01145_c0: Thymidylate 5'-phosphohydrolase | H2O + dTMP -> Phosphate + Thymidine | cytosol | 3.1.3.35, 3.1.3.5 | 684 or 849 or 498 | -
rxn01143_c0: ATP:thymidine 5'-phosphotransferase | ATP + Thymidine -> ADP + H+ + dTMP | cytosol | 2.7.1.21 | 2788 | -
rxn01146_c0: thymidine:phosphate deoxy-alpha-D-ribosyltransferase | Phosphate + Thymidine <-> Thymine + deoxyribose-1-phosphate | cytosol | 2.4.2.2, 2.4.2.4 | - | -
rxn01362_c0: Orotidine-5'-phosphate:diphosphate phospho-alpha-D-ribosyl-transferase | PRPP + Orotate -> PPi + H+ + Orotidylic acid | cytosol | 2.4.2.10 | 3949 | -
rxn00710_c0: orotidine-5'-phosphate carboxy-lyase (UMP-forming) | H+ + Orotidylic acid -> CO2 + UMP | cytosol | 4.1.1.23 | 2099 | -
rxn01465_c0: (S)-Dihydroorotate amidohydrolase | H2O + S-Dihydroorotate <-> H+ + N-Carbamoyl-L-aspartate | cytosol | 3.5.2.3 | 3628 | -
rxn00363_c0: Cytidine-5'-monophosphate phosphohydrolase | H2O + CMP -> Phosphate + Cytidine | cytosol | 3.1.3.5, 3.1.3.91 | 849 or 498 or 684 | -
rxn00369_c0: GTP:cytidine 5'-phosphotransferase | GTP + Cytidine -> GDP + CMP + H+ | cytosol | 2.7.1.-, 2.7.1.48 | 3386 | -
rxn00365_c0: ATP:cytidine 5'-phosphotransferase | ATP + Cytidine -> ADP + CMP + H+ | cytosol | 2.7.1.-, 2.7.1.213, 2.7.1.48 | 3386 | -
rxn01368_c0: Cytidine aminohydrolase | H2O + H+ + Cytidine -> NH3 + Uridine | cytosol | 3.5.4.5 | 1839 | -
rxn00714_c0: P1,P4-bis(5'-uridyl)-tetraphosphate uridylohydrolase | H2O + UppppU -> UTP + H+ + UMP | cytosol | 3.6.1.17 | 723 | -
rxn00116_c0: UDP phosphohydrolase | H2O + UDP -> Phosphate + 2 H+ + UMP | cytosol | 3.6.1.5, 3.6.1.6 | 476 | -
rxn00414_c0: hydrogen-carbonate:L-glutamine amido-ligase (ADP-forming, carbamate-phosphorylating) | H2O + 2 ATP + L-Glutamine + H2CO3 -> 2 ADP + Phosphate + L-Glutamate + 2 H+ + Carbamoylphosphate | cytosol | 6.3.5.5 | 1414 and 1413 | -
rxn01018_c0: Carbamoyl-phosphate:L-aspartate carbamoyltransferase | L-Aspartate + Carbamoylphosphate -> Phosphate + H+ + N-Carbamoyl-L-aspartate | cytosol | 2.1.3.2 | 406 | -
rxn00362_c0: Cytidine-5'-monophosphate phosphoribohydrolase | H2O + CMP <-> ribose-5-phosphate + Cytosine | cytosol | 3.2.2.10 | 961 | -
rxn00717_c0: Cytosine aminohydrolase | H2O + H+ + Cytosine -> NH3 + Uracil | cytosol | 3.5.4.1 | - | -
rxn00654_c0: N-Carbamoyl-beta-alanine amidohydrolase | H2O + 2 H+ + 3-Ureidopropanoate -> CO2 + NH3 + beta-Alanine | cytosol | 3.5.1.6 | - | -